# Metabolic pathways - Clostridium isatidis (part 2 of 5)
KEGG pathway cia01100
Organism: Clostridium isatidis (Prokaryotes > Bacteria > Clostridia > Clostridium)
Genes are placed on KEGG's reference pathway by orthology. The organism may not use every step.

Leucine biosynthesis, 2-oxoisovalerate => 2-oxoisocaproate (module M00432, complete in this genome):
(3) (2R,3S)-3-Isopropylmalate <=> 4-Methyl-2-oxopentanoate. (2R,3S)-3-Isopropylmalate + NAD+ <=> (2S)-2-Isopropyl-3-oxosuccinate + NADH + H+ (R04426, EC 1.1.1.85). Catalysed by 3-isopropylmalate dehydrogenase: BEN51_01510. Then: 4-Methyl-2-oxopentanoate + CO2 <=> (2S)-2-Isopropyl-3-oxosuccinate (R01652). Non-enzymatic.

Fatty acid biosynthesis, initiation (module M00082, complete in this genome):
(1) Acetyl-CoA <=> Malonyl-CoA. ATP + Acetyl-CoA + HCO3- <=> ADP + Orthophosphate + Malonyl-CoA (R00742, EC 6.4.1.2). Catalysed by acetyl-CoA carboxylase, biotin carboxylase subunit: BEN51_08925; acetyl-CoA carboxylase carboxyl transferase subunit alpha: BEN51_08915; acetyl-CoA carboxylase carboxyl transferase subunit beta: BEN51_08920; acetyl-CoA carboxylase biotin carboxyl carrier protein: BEN51_08935.
(2) Malonyl-CoA <=> Malonyl-[acyl-carrier protein]. Malonyl-CoA + Acyl-carrier protein <=> CoA + Malonyl-[acyl-carrier protein] (R01626, EC 2.3.1.39). Catalysed by [acyl-carrier-protein] S-malonyltransferase: BEN51_08950.
(3) From the substrate of step 1: Acetyl-CoA <=> Acetyl-[acyl-carrier protein]. Reaction R01624. No gene is listed for this step.
(4) Acetyl-[acyl-carrier protein] + Malonyl-[acyl-carrier protein] <=> Acetoacetyl-[acp]. Reaction R04355 (BEN51_08940), as in step 1 of module M00083.
- Alternative to steps 3-4: Acetyl-CoA + Malonyl-[acyl-carrier protein] <=> Acetoacetyl-[acp]. Acetyl-CoA + Malonyl-[acyl-carrier protein] <=> Acetoacetyl-[acp] + CoA + CO2 (R10707, EC 2.3.1.180). Catalysed by 3-oxoacyl-[acyl-carrier-protein] synthase III: BEN51_08965.

dTDP-L-Rha biosynthesis, Glc-1P => dTDP-L-Rha (module M00793, complete in this genome):
(1) D-Glucose 1-phosphate <=> dTDP-glucose. dTTP + D-Glucose 1-phosphate <=> Diphosphate + dTDP-glucose (R02328, EC 2.7.7.24). Catalysed by glucose-1-phosphate thymidylyltransferase: BEN51_02815.
(2) dTDP-glucose <=> dTDP-4-oxo-6-deoxy-D-glucose. dTDP-glucose <=> dTDP-4-oxo-6-deoxy-D-glucose + H2O (R06513, EC 4.2.1.46). Catalysed by dTDP-glucose 4,6-dehydratase: BEN51_02905.
(3) dTDP-4-oxo-6-deoxy-D-glucose <=> dTDP-4-dehydro-beta-L-rhamnose (R06514, EC 5.1.3.13). Catalysed by dTDP-4-dehydrorhamnose 3,5-epimerase: BEN51_02890, BEN51_12540.
(4) dTDP-4-dehydro-beta-L-rhamnose <=> dTDP-L-rhamnose. dTDP-L-rhamnose + NADP+ <=> dTDP-4-dehydro-beta-L-rhamnose + NADPH + H+ (R02777, EC 1.1.1.133). Catalysed by dTDP-4-dehydrorhamnose reductase: BEN51_02900, BEN51_06345.

Glycogen biosynthesis, glucose-1P => glycogen/starch (module M00854, complete in this genome):
(1) D-Glucose 1-phosphate <=> UDP-glucose. UTP + D-Glucose 1-phosphate <=> Diphosphate + UDP-glucose (R00289, EC 2.7.7.9). Catalysed by UTP--glucose-1-phosphate uridylyltransferase: BEN51_08625.
(2) UDP-glucose <=> Amylose. Reaction R00292. No gene is listed for this step.
(3) From the substrate of step 1: D-Glucose 1-phosphate <=> ADP-glucose. ATP + D-Glucose 1-phosphate <=> Diphosphate + ADP-glucose (R00948, EC 2.7.7.27). Catalysed by glucose-1-phosphate adenylyltransferase: BEN51_12915, BEN51_12920.
(4) ADP-glucose <=> Amylose. ADP-glucose + Amylose <=> ADP + Amylose (R02421, EC 2.4.1.21). Catalysed by starch synthase: BEN51_12925.
(5) Amylose <=> Starch (R02110, EC 2.4.1.18). Catalysed by 1,4-alpha-glucan branching enzyme: BEN51_12930.

Thiamine salvage pathway, HMP/HET => TMP (module M00899, complete in this genome):
(1) 5-(2-Hydroxyethyl)-4-methylthiazole <=> 4-Methyl-5-(2-phosphooxyethyl)thiazole. ATP + 5-(2-Hydroxyethyl)-4-methylthiazole <=> ADP + 4-Methyl-5-(2-phosphooxyethyl)thiazole (R04448, EC 2.7.1.50). Catalysed by hydroxyethylthiazole kinase: BEN51_07780, BEN51_08085.
(2) New starting compound: 4-Amino-5-hydroxymethyl-2-methylpyrimidine <=> 4-Amino-2-methyl-5-(phosphooxymethyl)pyrimidine. ATP + 4-Amino-5-hydroxymethyl-2-methylpyrimidine <=> ADP + 4-Amino-2-methyl-5-(phosphooxymethyl)pyrimidine (R03471, EC 2.7.1.49). Catalysed by hydroxymethylpyrimidine/phosphomethylpyrimidine kinase: BEN51_07770.
(3) 4-Amino-2-methyl-5-(phosphooxymethyl)pyrimidine <=> 4-Amino-5-hydroxymethyl-2-methylpyrimidine diphosphate. ATP + 4-Amino-2-methyl-5-(phosphooxymethyl)pyrimidine <=> ADP + 4-Amino-5-hydroxymethyl-2-methylpyrimidine diphosphate (R04509, EC 2.7.4.7). Catalysed by hydroxymethylpyrimidine/phosphomethylpyrimidine kinase: BEN51_07770.
(4) 4-Amino-5-hydroxymethyl-2-methylpyrimidine diphosphate + 4-Methyl-5-(2-phosphooxyethyl)thiazole <=> Thiamin monophosphate. 4-Amino-5-hydroxymethyl-2-methylpyrimidine diphosphate + 4-Methyl-5-(2-phosphooxyethyl)thiazole <=> Diphosphate + Thiamin monophosphate (R03223, EC 2.5.1.3). Catalysed by thiamine-phosphate pyrophosphorylase: BEN51_07775.

C10-C20 isoprenoid biosynthesis, bacteria (module M00364, complete in this genome):
(1) Dimethylallyl diphosphate + Isopentenyl diphosphate <=> Geranyl diphosphate. Dimethylallyl diphosphate + Isopentenyl diphosphate <=> Diphosphate + Geranyl diphosphate (R01658, EC 2.5.1.1). Catalysed by geranylgeranyl diphosphate synthase, type II: BEN51_04115.
(2) Geranyl diphosphate + Isopentenyl diphosphate <=> trans,trans-Farnesyl diphosphate. Geranyl diphosphate + Isopentenyl diphosphate <=> Diphosphate + trans,trans-Farnesyl diphosphate (R02003, EC 2.5.1.10). Catalysed by geranylgeranyl diphosphate synthase, type II: BEN51_04115.
(3) trans,trans-Farnesyl diphosphate + Isopentenyl diphosphate <=> Geranylgeranyl diphosphate. trans,trans-Farnesyl diphosphate + Isopentenyl diphosphate <=> Diphosphate + Geranylgeranyl diphosphate (R02061, EC 2.5.1.29). Catalysed by geranylgeranyl diphosphate synthase, type II: BEN51_04115.

Proline biosynthesis, glutamate => proline (module M00015, complete in this genome):
(1) L-Glutamate <=> L-Glutamyl 5-phosphate. ATP + L-Glutamate <=> ADP + L-Glutamyl 5-phosphate (R00239, EC 2.7.2.11). Catalysed by glutamate 5-kinase: BEN51_00255.
(2) L-Glutamyl 5-phosphate <=> L-Glutamate 5-semialdehyde. L-Glutamate 5-semialdehyde + Orthophosphate + NADP+ <=> L-Glutamyl 5-phosphate + NADPH + H+ (R03313, EC 1.2.1.41). Catalysed by glutamate-5-semialdehyde dehydrogenase: BEN51_00260.
(3) L-Glutamate 5-semialdehyde <=> (S)-1-Pyrroline-5-carboxylate. L-Glutamate 5-semialdehyde <=> (S)-1-Pyrroline-5-carboxylate + H2O (R03314). Non-enzymatic.
(4) (S)-1-Pyrroline-5-carboxylate <=> L-Proline. L-Proline + NADP+ <=> (S)-1-Pyrroline-5-carboxylate + NADPH + H+ (R01251, EC 1.5.1.2). Catalysed by pyrroline-5-carboxylate reductase: BEN51_12185.

Phosphatidylethanolamine (PE) biosynthesis, PA => PS => PE (module M00093, complete in this genome):
(1) Phosphatidate <=> CDP-diacylglycerol. CTP + Phosphatidate <=> Diphosphate + CDP-diacylglycerol (R01799, EC 2.7.7.41). Catalysed by phosphatidate cytidylyltransferase: BEN51_05405.
(2) CDP-diacylglycerol <=> Phosphatidylserine. CDP-diacylglycerol + L-Serine <=> CMP + Phosphatidylserine (R01800, EC 2.7.8.8). Catalysed by CDP-diacylglycerol---serine O-phosphatidyltransferase: BEN51_07985.
(3) Phosphatidylserine <=> Phosphatidylethanolamine. Phosphatidylserine <=> Phosphatidylethanolamine + CO2 (R02055, EC 4.1.1.65). Catalysed by phosphatidylserine decarboxylase: BEN51_00200.

Arginine biosynthesis, ornithine => arginine (module M00844, complete in this genome):
(1) Carbamoyl phosphate + L-Ornithine <=> L-Citrulline. Carbamoyl phosphate + L-Ornithine <=> Orthophosphate + L-Citrulline (R01398, EC 2.1.3.3). Catalysed by ornithine carbamoyltransferase: BEN51_08170.
(2) L-Citrulline + L-Aspartate <=> N-(L-Arginino)succinate. ATP + L-Citrulline + L-Aspartate <=> AMP + Diphosphate + N-(L-Arginino)succinate (R01954, EC 6.3.4.5). Catalysed by argininosuccinate synthase: BEN51_08385.
(3) N-(L-Arginino)succinate <=> L-Arginine + Fumarate. N-(L-Arginino)succinate <=> Fumarate + L-Arginine (R01086, EC 4.3.2.1). Catalysed by argininosuccinate lyase: BEN51_08390.

Cysteine biosynthesis, serine => cysteine (module M00021, complete in this genome):
(1) L-Serine <=> O-Acetyl-L-serine. L-Serine + Acetyl-CoA <=> O-Acetyl-L-serine + CoA (R00586, EC 2.3.1.30). Catalysed by serine O-acetyltransferase: BEN51_07960.
(2) O-Acetyl-L-serine + Hydrogen sulfide <=> L-Cysteine. O-Acetyl-L-serine + Hydrogen sulfide <=> L-Cysteine + Acetate (R00897, EC 2.5.1.47). Catalysed by cysteine synthase: BEN51_03655, BEN51_07595, BEN51_07965.

Polyamine biosynthesis, arginine => ornithine => putrescine (module M00134, complete in this genome):
(1) L-Arginine <=> L-Ornithine. L-Arginine + H2O <=> L-Ornithine + Urea (R00551, EC 3.5.3.1). Catalysed by arginase: BEN51_09085.
(2) L-Ornithine <=> Putrescine. L-Ornithine <=> Putrescine + CO2 (R00670, EC 4.1.1.17). Catalysed by ornithine decarboxylase: BEN51_10860.

Phosphate acetyltransferase-acetate kinase pathway, acetyl-CoA => acetate (module M00579, complete in this genome):
(1) Acetyl-CoA <=> Acetyl phosphate. Acetyl-CoA + Orthophosphate <=> CoA + Acetyl phosphate (R00230, EC 2.3.1.8). Catalysed by phosphate acetyltransferase: BEN51_05550.
(2) Acetyl phosphate <=> Acetate. ATP + Acetate <=> ADP + Acetyl phosphate (R00315, EC 2.7.2.1). Catalysed by acetate kinase: BEN51_04330, BEN51_05545.

Glycogen degradation, glycogen => glucose-6P (module M00855, complete in this genome):
(1) Starch <=> D-Glucose 1-phosphate. Starch + Orthophosphate <=> Amylose + D-Glucose 1-phosphate (R02111, EC 2.4.1.1). Catalysed by glycogen phosphorylase: BEN51_07005, BEN51_12865; 4-alpha-glucanotransferase: BEN51_10105; pullulanase: BEN51_11680.
(2) D-Glucose 1-phosphate <=> D-Glucose 6-phosphate (R08639, EC 5.4.2.2). Catalysed by phosphoglucomutase: BEN51_03840.

Tetrahydrofolate biosynthesis, GTP => THF (module M00126, partly present):
(1) GTP <=> Formamidopyrimidine nucleoside triphosphate. GTP + H2O <=> Formamidopyrimidine nucleoside triphosphate (R00428, EC 3.5.4.16). Catalysed by GTP cyclohydrolase IA: BEN51_03045.
(2) Formamidopyrimidine nucleoside triphosphate <=> 2,5-Diaminopyrimidine nucleoside triphosphate. Formamidopyrimidine nucleoside triphosphate + H2O <=> 2,5-Diaminopyrimidine nucleoside triphosphate + Formate (R05046, EC 3.5.4.16). Catalysed by GTP cyclohydrolase IA: BEN51_03045.
(3) 2,5-Diaminopyrimidine nucleoside triphosphate <=> 2,5-Diamino-6-(5'-triphosphoryl-3',4'-trihydroxy-2'-oxopentyl)-amino-4-oxopyrimidine (R05048, EC 3.5.4.16). Catalysed by GTP cyclohydrolase IA: BEN51_03045.
(4) 2,5-Diamino-6-(5'-triphosphoryl-3',4'-trihydroxy-2'-oxopentyl)-amino-4-oxopyrimidine <=> 7,8-Dihydroneopterin 3'-triphosphate. 7,8-Dihydroneopterin 3'-triphosphate + H2O <=> 2,5-Diamino-6-(5'-triphosphoryl-3',4'-trihydroxy-2'-oxopentyl)-amino-4-oxopyrimidine (R04639, EC 3.5.4.16). Catalysed by GTP cyclohydrolase IA: BEN51_03045.
(5) 7,8-Dihydroneopterin 3'-triphosphate <=> Dihydroneopterin phosphate. Reaction R04638. No gene is listed for this step.
(6) Dihydroneopterin phosphate <=> 7,8-Dihydroneopterin. Reaction R04621. No gene is listed for this step.
(7) 7,8-Dihydroneopterin <=> 6-(Hydroxymethyl)-7,8-dihydropterin. 7,8-Dihydroneopterin <=> Glycolaldehyde + 6-(Hydroxymethyl)-7,8-dihydropterin (R03504, EC 4.1.2.25). Catalysed by dihydroneopterin aldolase / 2-amino-4-hydroxy-6-hydroxymethyldihydropteridine diphosphokinase: BEN51_03060.
(8) 6-(Hydroxymethyl)-7,8-dihydropterin <=> 6-Hydroxymethyl-7,8-dihydropterin diphosphate. ATP + 6-(Hydroxymethyl)-7,8-dihydropterin <=> AMP + 6-Hydroxymethyl-7,8-dihydropterin diphosphate (R03503, EC 2.7.6.3). Catalysed by dihydroneopterin aldolase / 2-amino-4-hydroxy-6-hydroxymethyldihydropteridine diphosphokinase: BEN51_03060.
(9) From the product of step 7: 6-(Hydroxymethyl)-7,8-dihydropterin <=> Dihydropteroate. 6-(Hydroxymethyl)-7,8-dihydropterin + 4-Aminobenzoate <=> Dihydropteroate + H2O (R03066, EC 2.5.1.15). Catalysed by dihydropteroate synthase: BEN51_03055.
(10) From the product of step 8: 6-Hydroxymethyl-7,8-dihydropterin diphosphate <=> Dihydropteroate. 6-Hydroxymethyl-7,8-dihydropterin diphosphate + 4-Aminobenzoate <=> Diphosphate + Dihydropteroate (R03067, EC 2.5.1.15). Catalysed by dihydropteroate synthase: BEN51_03055.
(11) Dihydropteroate <=> Dihydrofolate. ATP + Dihydropteroate + L-Glutamate <=> ADP + Orthophosphate + Dihydrofolate (R02237, EC 6.3.2.12, 6.3.2.17). Catalysed by dihydrofolate synthase / folylpolyglutamate synthase: BEN51_03645.
(12) Dihydrofolate <=> Tetrahydrofolate. Tetrahydrofolate + NAD+ <=> Dihydrofolate + NADH + H+ (R00936, EC 1.5.1.3). Catalysed by dihydrofolate reductase: BEN51_13110. Alternatively: Tetrahydrofolate + NADP+ <=> Dihydrofolate + NADPH + H+ (R00939, EC 1.5.1.3). Catalysed by dihydrofolate reductase: BEN51_13110.

Reductive pentose phosphate cycle (Calvin cycle) (module M00165, partly present):
(1) CO2 + D-Ribulose 1,5-bisphosphate <=> 3-Phospho-D-glycerate. Reaction R00024. No gene is listed for this step.
(2) 3-Phospho-D-glycerate <=> 3-Phospho-D-glyceroyl phosphate. Reaction R01512 (BEN51_07880), as in step 7 of module M00001.
(3) 3-Phospho-D-glyceroyl phosphate <=> D-Glyceraldehyde 3-phosphate. Reaction R01061 (BEN51_07885), as in step 6 of module M00001.
(4) D-Glyceraldehyde 3-phosphate <=> Glycerone phosphate. Reaction R01015 (BEN51_07875), as in step 5 of module M00001.
(5) D-Glyceraldehyde 3-phosphate + Glycerone phosphate <=> D-Fructose 1,6-bisphosphate. Reaction R01068 (BEN51_08395), as in step 4 of module M00001.
(6) D-Fructose 1,6-bisphosphate <=> D-Fructose 6-phosphate. D-Fructose 1,6-bisphosphate + H2O <=> D-Fructose 6-phosphate + Orthophosphate (R00762, EC 3.1.3.11). Catalysed by fructose-1,6-bisphosphatase III: BEN51_10895.
(7) D-Fructose 6-phosphate + D-Glyceraldehyde 3-phosphate <=> D-Erythrose 4-phosphate + D-Xylulose 5-phosphate. Reaction R01067 (BEN51_11975, BEN51_11980, BEN51_12605, BEN51_12610), as in step 1 of module M00007.
(8) D-Erythrose 4-phosphate + Glycerone phosphate <=> Sedoheptulose 1,7-bisphosphate. Sedoheptulose 1,7-bisphosphate <=> Glycerone phosphate + D-Erythrose 4-phosphate (R01829, EC 4.1.2.13). Catalysed by fructose-bisphosphate aldolase, class II: BEN51_08395.
(9) From the product of step 7: D-Erythrose 4-phosphate + D-Fructose 6-phosphate <=> Sedoheptulose 7-phosphate + D-Glyceraldehyde 3-phosphate. Reaction R08575 (BEN51_11950, BEN51_11955), as in step 2 of module M00007.
(10) From the product of step 8: Sedoheptulose 1,7-bisphosphate <=> Sedoheptulose 7-phosphate. Reaction R01845. No gene is listed for this step.
(11) Sedoheptulose 7-phosphate + D-Glyceraldehyde 3-phosphate <=> D-Ribose 5-phosphate + D-Xylulose 5-phosphate. Reaction R01641 (BEN51_11975, BEN51_11980, BEN51_12605, BEN51_12610), as in step 3 of module M00007.
(12) D-Ribose 5-phosphate <=> D-Ribulose 5-phosphate. Reaction R01056 (BEN51_11415), as in step 5 of module M00007.
(13) From the product of step 11: D-Xylulose 5-phosphate <=> D-Ribulose 5-phosphate. Reaction R01529 (BEN51_05605), as in step 4 of module M00007.
(14) D-Ribulose 5-phosphate <=> D-Ribulose 1,5-bisphosphate. Reaction R01523. No gene is listed for this step.

Histidine biosynthesis, PRPP => histidine (module M00026, partly present):
(1) 5-Phospho-alpha-D-ribose 1-diphosphate <=> 1-(5-Phospho-D-ribosyl)-ATP. 1-(5-Phospho-D-ribosyl)-ATP + Diphosphate <=> ATP + 5-Phospho-alpha-D-ribose 1-diphosphate (R01071, EC 2.4.2.17). Catalysed by ATP phosphoribosyltransferase: BEN51_09965; ATP phosphoribosyltransferase regulatory subunit: BEN51_09970.
(2) 1-(5-Phospho-D-ribosyl)-ATP <=> Phosphoribosyl-AMP. 1-(5-Phospho-D-ribosyl)-ATP + H2O <=> Phosphoribosyl-AMP + Diphosphate (R04035, EC 3.6.1.31). Catalysed by phosphoribosyl-ATP pyrophosphohydrolase: BEN51_09930.
(3) Phosphoribosyl-AMP <=> 5-(5-Phospho-D-ribosylaminoformimino)-1-(5-phosphoribosyl)-imidazole-4-carboxamide. Phosphoribosyl-AMP + H2O <=> 5-(5-Phospho-D-ribosylaminoformimino)-1-(5-phosphoribosyl)-imidazole-4-carboxamide (R04037, EC 3.5.4.19). Catalysed by phosphoribosyl-AMP cyclohydrolase: BEN51_09935.
(4) 5-(5-Phospho-D-ribosylaminoformimino)-1-(5-phosphoribosyl)-imidazole-4-carboxamide <=> N-(5'-Phospho-D-1'-ribulosylformimino)-5-amino-1-(5''-phospho-D-ribosyl)-4-imidazolecarboxamide (R04640, EC 5.3.1.16). Catalysed by phosphoribosylformimino-5-aminoimidazole carboxamide ribotide isomerase: BEN51_09945.
(5) N-(5'-Phospho-D-1'-ribulosylformimino)-5-amino-1-(5''-phospho-D-ribosyl)-4-imidazolecarboxamide <=> D-erythro-1-(Imidazol-4-yl)glycerol 3-phosphate. N-(5'-Phospho-D-1'-ribulosylformimino)-5-amino-1-(5''-phospho-D-ribosyl)-4-imidazolecarboxamide + L-Glutamine <=> D-erythro-1-(Imidazol-4-yl)glycerol 3-phosphate + 1-(5'-Phosphoribosyl)-5-amino-4-imidazolecarboxamide + L-Glutamate (R04558, EC 4.3.2.10). Catalysed by imidazole glycerol-phosphate synthase subunit HisF: BEN51_09940.
(6) D-erythro-1-(Imidazol-4-yl)glycerol 3-phosphate <=> 3-(Imidazol-4-yl)-2-oxopropyl phosphate. D-erythro-1-(Imidazol-4-yl)glycerol 3-phosphate <=> 3-(Imidazol-4-yl)-2-oxopropyl phosphate + H2O (R03457, EC 4.2.1.19). Catalysed by imidazoleglycerol-phosphate dehydratase: hisB (BEN51_09950).
(7) 3-(Imidazol-4-yl)-2-oxopropyl phosphate <=> L-Histidinol phosphate. L-Histidinol phosphate + 2-Oxoglutarate <=> 3-(Imidazol-4-yl)-2-oxopropyl phosphate + L-Glutamate (R03243, EC 2.6.1.9). Catalysed by histidinol-phosphate aminotransferase: BEN51_09955.
(8) L-Histidinol phosphate <=> L-Histidinol. L-Histidinol phosphate + H2O <=> L-Histidinol + Orthophosphate (R03013, EC 3.1.3.15). Catalysed by histidinol-phosphatase (PHP family): BEN51_07425, BEN51_08705, BEN51_09925.
(9) L-Histidinol <=> L-Histidinal. L-Histidinol + NAD+ <=> L-Histidinal + NADH + H+ (R03012, EC 1.1.1.23). Catalysed by histidinol dehydrogenase: BEN51_09960.
(10) L-Histidinal <=> L-Histidine. L-Histidinal + H2O + NAD+ <=> L-Histidine + NADH + H+ (R01163, EC 1.1.1.23). Catalysed by histidinol dehydrogenase: BEN51_09960.

De novo purine biosynthesis, PRPP + glutamine => IMP (module M00048, partly present):
(1) 5-Phospho-alpha-D-ribose 1-diphosphate + L-Glutamine <=> 5-Phosphoribosylamine. 5-Phosphoribosylamine + Diphosphate + L-Glutamate <=> L-Glutamine + 5-Phospho-alpha-D-ribose 1-diphosphate + H2O (R01072, EC 2.4.2.14). Catalysed by amidophosphoribosyltransferase: BEN51_04360.
(2) 5-Phosphoribosylamine <=> 5'-Phosphoribosylglycinamide. ATP + 5-Phosphoribosylamine + Glycine <=> ADP + Orthophosphate + 5'-Phosphoribosylglycinamide (R04144, EC 6.3.4.13). Catalysed by phosphoribosylamine---glycine ligase: BEN51_04380.
(3) 5'-Phosphoribosylglycinamide <=> 5'-Phosphoribosyl-N-formylglycinamide. 10-Formyltetrahydrofolate + 5'-Phosphoribosylglycinamide <=> Tetrahydrofolate + 5'-Phosphoribosyl-N-formylglycinamide (R04325, EC 2.1.2.2). Catalysed by phosphoribosylglycinamide formyltransferase 1: BEN51_04370.
(4) 5'-Phosphoribosyl-N-formylglycinamide <=> 2-(Formamido)-N1-(5'-phosphoribosyl)acetamidine. ATP + 5'-Phosphoribosyl-N-formylglycinamide + L-Glutamine + H2O <=> ADP + Orthophosphate + 2-(Formamido)-N1-(5'-phosphoribosyl)acetamidine + L-Glutamate (R04463, EC 6.3.5.3). Catalysed by phosphoribosylformylglycinamidine synthase: BEN51_04350.
(5) 2-(Formamido)-N1-(5'-phosphoribosyl)acetamidine <=> Aminoimidazole ribotide. ATP + 2-(Formamido)-N1-(5'-phosphoribosyl)acetamidine <=> ADP + Orthophosphate + Aminoimidazole ribotide (R04208, EC 6.3.3.1). Catalysed by phosphoribosylformylglycinamidine cyclo-ligase: BEN51_04365.
(6) Aminoimidazole ribotide <=> 5-Carboxyamino-1-(5-phospho-D-ribosyl)imidazole. Reaction R07404. No gene is listed for this step.
(7) 5-Carboxyamino-1-(5-phospho-D-ribosyl)imidazole <=> 1-(5-Phospho-D-ribosyl)-5-amino-4-imidazolecarboxylate (R07405, EC 5.4.99.18). Catalysed by 5-(carboxyamino)imidazole ribonucleotide mutase: BEN51_04355.
(8) 1-(5-Phospho-D-ribosyl)-5-amino-4-imidazolecarboxylate <=> 1-(5'-Phosphoribosyl)-5-amino-4-(N-succinocarboxamide)-imidazole. ATP + 1-(5-Phospho-D-ribosyl)-5-amino-4-imidazolecarboxylate + L-Aspartate <=> ADP + Orthophosphate + 1-(5'-Phosphoribosyl)-5-amino-4-(N-succinocarboxamide)-imidazole (R04591, EC 6.3.2.6). Catalysed by phosphoribosylaminoimidazole-succinocarboxamide synthase: BEN51_04345.
(9) 1-(5'-Phosphoribosyl)-5-amino-4-(N-succinocarboxamide)-imidazole <=> 1-(5'-Phosphoribosyl)-5-amino-4-imidazolecarboxamide. 1-(5'-Phosphoribosyl)-5-amino-4-(N-succinocarboxamide)-imidazole <=> Fumarate + 1-(5'-Phosphoribosyl)-5-amino-4-imidazolecarboxamide (R04559, EC 4.3.2.2). Catalysed by adenylosuccinate lyase: BEN51_05190.
(10) 1-(5'-Phosphoribosyl)-5-amino-4-imidazolecarboxamide <=> 1-(5'-Phosphoribosyl)-5-formamido-4-imidazolecarboxamide. 10-Formyltetrahydrofolate + 1-(5'-Phosphoribosyl)-5-amino-4-imidazolecarboxamide <=> Tetrahydrofolate + 1-(5'-Phosphoribosyl)-5-formamido-4-imidazolecarboxamide (R04560, EC 2.1.2.3). Catalysed by phosphoribosylaminoimidazolecarboxamide formyltransferase / IMP cyclohydrolase: BEN51_04375.
(11) 1-(5'-Phosphoribosyl)-5-formamido-4-imidazolecarboxamide <=> IMP. IMP + H2O <=> 1-(5'-Phosphoribosyl)-5-formamido-4-imidazolecarboxamide (R01127, EC 3.5.4.10). Catalysed by phosphoribosylaminoimidazolecarboxamide formyltransferase / IMP cyclohydrolase: BEN51_04375.

Methionine biosynthesis, aspartate => homoserine => methionine (module M00017, partly present):
(1) L-Aspartate <=> 4-Phospho-L-aspartate. Reaction R00480 (BEN51_00525, BEN51_05320, BEN51_12250), as in step 1 of module M00527.
(2) 4-Phospho-L-aspartate <=> L-Aspartate 4-semialdehyde. Reaction R02291 (BEN51_03730, BEN51_12245), as in step 2 of module M00527.
(3) L-Aspartate 4-semialdehyde <=> L-Homoserine. Reaction R01773 (BEN51_00530, BEN51_01720), as in step 3 of module M00018. Alternatively: Reaction R01775 (BEN51_00530, BEN51_01720), as in step 3 of module M00018.
(4) L-Homoserine <=> O-Succinyl-L-homoserine. Succinyl-CoA + L-Homoserine <=> CoA + O-Succinyl-L-homoserine (R01777, EC 2.3.1.46). Catalysed by homoserine O-succinyltransferase/O-acetyltransferase: BEN51_05180.
(5) O-Succinyl-L-homoserine <=> L-Cystathionine. Reaction R03260. No gene is listed for this step.
(6) From the product of step 3: L-Homoserine <=> O-Phospho-L-homoserine. Reaction R01771 (BEN51_00540), as in step 4 of module M00018.
(7) O-Phospho-L-homoserine <=> L-Cystathionine. Reaction R13363. No gene is listed for this step.
(8) L-Cystathionine <=> L-Homocysteine. L-Cystathionine + H2O <=> L-Homocysteine + Ammonia + Pyruvate (R01286, EC 4.4.1.13). Catalysed by cysteine-S-conjugate beta-lyase: BEN51_07605.
(9) L-Homocysteine <=> L-Methionine. 5-Methyltetrahydropteroyltri-L-glutamate + L-Homocysteine <=> Tetrahydropteroyltri-L-glutamate + L-Methionine (R04405, EC 2.1.1.14). Catalysed by 5-methyltetrahydropteroyltriglutamate--homocysteine methyltransferase: BEN51_12295.

C5 isoprenoid biosynthesis, non-mevalonate pathway (module M00096, partly present):
(1) D-Glyceraldehyde 3-phosphate + Pyruvate <=> 1-Deoxy-D-xylulose 5-phosphate. Pyruvate + D-Glyceraldehyde 3-phosphate <=> 1-Deoxy-D-xylulose 5-phosphate + CO2 (R05636, EC 2.2.1.7). Catalysed by 1-deoxy-D-xylulose-5-phosphate synthase: BEN51_04120.
(2) 1-Deoxy-D-xylulose 5-phosphate <=> 2-C-Methyl-D-erythritol 4-phosphate. 2-C-Methyl-D-erythritol 4-phosphate + NADP+ <=> 1-Deoxy-D-xylulose 5-phosphate + NADPH + H+ (R05688, EC 1.1.1.267). Catalysed by 1-deoxy-D-xylulose-5-phosphate reductoisomerase: BEN51_05400.
(3) 2-C-Methyl-D-erythritol 4-phosphate <=> 4-(Cytidine 5'-diphospho)-2-C-methyl-D-erythritol. 2-C-Methyl-D-erythritol 4-phosphate + CTP <=> 4-(Cytidine 5'-diphospho)-2-C-methyl-D-erythritol + Diphosphate (R05633, EC 2.7.7.60). Catalysed by 2-C-methyl-D-erythritol 4-phosphate cytidylyltransferase: BEN51_01090.
(4) 4-(Cytidine 5'-diphospho)-2-C-methyl-D-erythritol <=> 2-Phospho-4-(cytidine 5'-diphospho)-2-C-methyl-D-erythritol. 4-(Cytidine 5'-diphospho)-2-C-methyl-D-erythritol + ATP <=> 2-Phospho-4-(cytidine 5'-diphospho)-2-C-methyl-D-erythritol + ADP (R05634, EC 2.7.1.148). Catalysed by 4-diphosphocytidyl-2-C-methyl-D-erythritol kinase: BEN51_11500.
(5) 2-Phospho-4-(cytidine 5'-diphospho)-2-C-methyl-D-erythritol <=> 2-C-Methyl-D-erythritol 2,4-cyclodiphosphate. 2-Phospho-4-(cytidine 5'-diphospho)-2-C-methyl-D-erythritol <=> 2-C-Methyl-D-erythritol 2,4-cyclodiphosphate + CMP (R05637, EC 4.6.1.12). Catalysed by 2-C-methyl-D-erythritol 2,4-cyclodiphosphate synthase: BEN51_01790.
(6) 2-C-Methyl-D-erythritol 2,4-cyclodiphosphate <=> 1-Hydroxy-2-methyl-2-butenyl 4-diphosphate. 2-C-Methyl-D-erythritol 2,4-cyclodiphosphate + 2 Reduced ferredoxin <=> 1-Hydroxy-2-methyl-2-butenyl 4-diphosphate + H2O + 2 Oxidized ferredoxin (R08689, EC 1.17.7.1). Catalysed by (E)-4-hydroxy-3-methylbut-2-enyl-diphosphate synthase: BEN51_05390. Alternatively: 1-Hydroxy-2-methyl-2-butenyl 4-diphosphate + H2O + Oxidized flavodoxin <=> 2-C-Methyl-D-erythritol 2,4-cyclodiphosphate + Reduced flavodoxin (R10859, EC 1.17.7.3). Catalysed by (E)-4-hydroxy-3-methylbut-2-enyl-diphosphate synthase: BEN51_05390.
(7) 1-Hydroxy-2-methyl-2-butenyl 4-diphosphate <=> Isopentenyl diphosphate. Reaction R05884. No gene is listed for this step.
(8) Isopentenyl diphosphate <=> Dimethylallyl diphosphate (R01123, EC 5.3.3.2). Catalysed by isopentenyl-diphosphate Delta-isomerase: BEN51_00545.

Shikimate pathway, phosphoenolpyruvate + erythrose-4P => chorismate (module M00022, partly present):
(1) Phosphoenolpyruvate + D-Erythrose 4-phosphate <=> 2-Dehydro-3-deoxy-D-arabino-heptonate 7-phosphate. Phosphoenolpyruvate + D-Erythrose 4-phosphate + H2O <=> 2-Dehydro-3-deoxy-D-arabino-heptonate 7-phosphate + Orthophosphate (R01826, EC 2.5.1.54). Catalysed by 3-deoxy-7-phosphoheptulonate synthase: BEN51_08455.
(2) 2-Dehydro-3-deoxy-D-arabino-heptonate 7-phosphate <=> 3-Dehydroquinate. 2-Dehydro-3-deoxy-D-arabino-heptonate 7-phosphate <=> 3-Dehydroquinate + Orthophosphate (R03083, EC 4.2.3.4). Catalysed by 3-dehydroquinate synthase: BEN51_08450.
(3) 3-Dehydroquinate <=> 3-Dehydroshikimate. 3-Dehydroquinate <=> 3-Dehydroshikimate + H2O (R03084, EC 4.2.1.10). Catalysed by 3-dehydroquinate dehydratase I: BEN51_12020.
(4) 3-Dehydroshikimate <=> Shikimate. Reaction R02413. No gene is listed for this step.
(5) Shikimate <=> Shikimate 3-phosphate. ATP + Shikimate <=> ADP + Shikimate 3-phosphate (R02412, EC 2.7.1.71). Catalysed by shikimate kinase: BEN51_08425.
(6) Shikimate 3-phosphate <=> 5-O-(1-Carboxyvinyl)-3-phosphoshikimate. Phosphoenolpyruvate + Shikimate 3-phosphate <=> Orthophosphate + 5-O-(1-Carboxyvinyl)-3-phosphoshikimate (R03460, EC 2.5.1.19). Catalysed by 3-phosphoshikimate 1-carboxyvinyltransferase: BEN51_08445.
(7) 5-O-(1-Carboxyvinyl)-3-phosphoshikimate <=> Chorismate. 5-O-(1-Carboxyvinyl)-3-phosphoshikimate <=> Chorismate + Orthophosphate (R01714, EC 4.2.3.5). Catalysed by chorismate synthase: BEN51_08440.

Tryptophan biosynthesis, chorismate => tryptophan (module M00023, partly present):
(1) Chorismate <=> Anthranilate. Chorismate + Ammonia <=> Anthranilate + Pyruvate + H2O (R00985, EC 4.1.3.27). Catalysed by anthranilate synthase component I: BEN51_12895. Alternatively: Chorismate + L-Glutamine <=> Anthranilate + Pyruvate + L-Glutamate (R00986, EC 4.1.3.27). Catalysed by anthranilate synthase component I: BEN51_12895.
(2) Anthranilate <=> N-(5-Phospho-D-ribosyl)anthranilate. N-(5-Phospho-D-ribosyl)anthranilate + Diphosphate <=> Anthranilate + 5-Phospho-alpha-D-ribose 1-diphosphate (R01073, EC 2.4.2.18). Catalysed by anthranilate phosphoribosyltransferase: BEN51_12890.
(3) N-(5-Phospho-D-ribosyl)anthranilate <=> 1-(2-Carboxyphenylamino)-1-deoxy-D-ribulose 5-phosphate (R03509, EC 5.3.1.24). Catalysed by phosphoribosylanthranilate isomerase: BEN51_12880.
(4) 1-(2-Carboxyphenylamino)-1-deoxy-D-ribulose 5-phosphate <=> Indoleglycerol phosphate. 1-(2-Carboxyphenylamino)-1-deoxy-D-ribulose 5-phosphate <=> Indoleglycerol phosphate + CO2 + H2O (R03508, EC 4.1.1.48). Catalysed by indole-3-glycerol phosphate synthase: BEN51_12885.
(5) Indoleglycerol phosphate <=> L-Tryptophan. L-Serine + Indoleglycerol phosphate <=> L-Tryptophan + D-Glyceraldehyde 3-phosphate + H2O (R02722, EC 4.2.1.20). Catalysed by tryptophan synthase alpha chain: BEN51_12870; tryptophan synthase beta chain: BEN51_12875.

De novo pyrimidine biosynthesis, glutamine (+ PRPP) => UMP (module M00051, partly present):
(1) L-Glutamine <=> Carbamoyl phosphate. 2 ATP + L-Glutamine + HCO3- + H2O <=> 2 ADP + Orthophosphate + L-Glutamate + Carbamoyl phosphate (R00575, EC 6.3.5.5). Catalysed by carbamoyl-phosphate synthase large subunit: BEN51_06965.
(2) Carbamoyl phosphate <=> N-Carbamoyl-L-aspartate. Carbamoyl phosphate + L-Aspartate <=> Orthophosphate + N-Carbamoyl-L-aspartate (R01397, EC 2.1.3.2). Catalysed by aspartate carbamoyltransferase catalytic subunit: BEN51_06940.
